Cardiolipin Biosynthesis CL(13:0/20:0/i-20:0/i-24:0) (SMP0195879)

Organism: Homo sapiens
Category: Metabolite Pathway / Metabolic

Reactions among these elements
1. Dihydroxyacetone phosphate + NADH => Glycerol 3-phosphate + NAD; catalysed by Glycerol-3-phosphate dehydrogenase [NAD(+)], cytoplasmic (GPD1)

Proteins
Glycerol-3-phosphate dehydrogenase [NAD(+)], cytoplasmic (GPD1, P21695); 1-Acyl-sn-glycerol-3-phosphate acyltransferase epsilon (AGPAT5, Q9NUQ2); Phosphatidate cytidylyltransferase 2 (CDS2, O95674); CDP-diacylglycerol--glycerol-3-phosphate 3-phosphatidyltransferase, mitochondrial (PGS1, Q32NB8); Phosphatidylglycerophosphatase and protein-tyrosine phosphatase 1 (PTPMT1, Q8WUK0); Cardiolipin synthase (CRLS1, Q9UJA2); Glycerol-3-phosphate acyltransferase

Genes in the diagram
GPAM

Metabolites
CDP-DG(i-20:0/i-24:0); Coenzyme A; Cytidine monophosphate; Cytidine triphosphate; Dihydroxyacetone phosphate; Eicosanoyl-CoA; Glycerol 3-phosphate; Hydrogen Ion; NAD; NADH; PG(16:0/16:0); Phosphate; Pyrophosphate; Tridecanoyl-CoA; Water

Summary
Cardiolipin (CL) is an important component of the inner mitochondrial membrane where it constitutes about 20% of the total lipid composition. It is essential for the optimal function of numerous enzymes that are involved in mitochondrial energy metabolism (Wikipedia). Cardiolipin biosynthesis occurs mainly in the mitochondria, but there also exists an alternative synthesis route for CDP-diacylglycerol that takes place in the endoplasmic reticulum. This second route may supplement this pathway. All membrane-localized enzymes are coloured dark green in the image. First, dihydroxyacetone phosphate (or glycerone phosphate) from glycolysis is used by the cytosolic enzyme glycerol-3-phosphate dehydrogenase [NAD(+)] to synthesize sn-glycerol 3-phosphate. Second, the mitochondrial outer membrane enzyme glycerol-3-phosphate acyltransferase esterifies an acyl-group to the sn-1 position of sn-glycerol 3-phosphate to form 1-acyl-sn-glycerol 3-phosphate (lysophosphatidic acid or LPA). Third, the enzyme 1-acyl-sn-glycerol-3-phosphate acyltransferase converts LPA into phosphatidic acid (PA or 1,2-diacyl-sn-glycerol 3-phosphate) by esterifying an acyl-group to the sn-2 position of the glycerol backbone. PA is then transferred to the inner mitochondrial membrane to continue cardiolipin synthesis. Fourth, magnesium-dependent phosphatidate cytidylyltransferase catalyzes the conversion of PA into CDP-diacylglycerol. Fifth, CDP-diacylglycerol--glycerol-3-phosphate 3-phosphatidyltransferase synthesizes phosphatidylglycerophosphate (PGP). Sixth, phosphatidylglycerophosphatase and protein-tyrosine phosphatase dephosphorylates PGP to form phosphatidylglycerol (PG). Last, cardiolipin synthase catalyzes the synthesis of cardiolipin by transferring a phosphatidyl group from a second CDP-diacylglycerol to PG. It requires a divalent metal cation cofactor.

References
PMID 16678169, PMID 21173190, PMID 22409430, PMID 18238778, PMID 16460752, PMID 24549054, PMID 7772607, PMID 14702039, PMID 17974005